One subsystem of Universal-model-MNXref-balanced (pwendering/COMMIT), a genome-scale metabolic model of an organism or community that the file does not name: 4507 reactions (part 9 of 18).
The model file names no subsystems; reactions are grouped by the subsystem or pathway that their identifiers have in BiGG, VMH, KEGG or MetaCyc, so a group may be only a fragment of its pathway.

1763. MNXR125033_e
   NADP(+) [cytosol] + cholesterol [extracellular space] <=> H(+) [cytosol] + NADPH [cytosol] + cholesta-5,7-dien-3beta-ol [extracellular space]

1764. MNXR137752_e
   H(+) [cytosol] + NADPH [cytosol] + D-glucono-1,5-lactone [extracellular space] <=> NADP(+) [cytosol] + D-glucose [extracellular space]

1765. MNXR137169_e
   4,4-dimethyl-5alpha-cholesta-8,24-dien-3beta-ol [cytosol] <=> 4,4-dimethyl-5alpha-cholesta-8,24-dien-3beta-ol [extracellular space]

1766. MNXR125093_e
   an acyl-CoA [cytosol] + cholesterol [extracellular space] <=> CoA [cytosol] + a cholesterol ester [extracellular space]

1767. MNXR105237_e
   a cholesterol ester [cytosol] <=> a cholesterol ester [extracellular space]

1768. MNXR100758_e
   2 H(+) [cytosol] + Menaquinone6 [cytosol] + H2 [extracellular space] <=> menaquinol-6 [cytosol] + 2 H(+) [extracellular space]

1769. MNXR95005_e
   H(+) [cytosol] + 4-hydroxybenzaldehyde [cytosol] <=> H(+) [extracellular space] + 4-hydroxybenzaldehyde [extracellular space]

1770. MNXR95006_e
   4-hydroxybenzaldehyde [cytosol] <=> 4-hydroxybenzaldehyde [extracellular space]

1771. MNXR101797_e
   nitrous oxide [cytosol] <=> nitrous oxide [extracellular space]

1772. MNXR106034_e
   all-trans-retinoate [cytosol] + (R)-3-hydroxybutanoate [extracellular space] <=> (R)-3-hydroxybutanoate [cytosol] + all-trans-retinoate [extracellular space]

1773. MNXR143453_e
   all-trans-retinoate [cytosol] + (2S)-hydroxybutyrate [extracellular space] <=> (2S)-hydroxybutyrate [cytosol] + all-trans-retinoate [extracellular space]

1774. MNXR143455_e
   (R)-3-hydroxybutanoate [cytosol] + (2S)-hydroxybutyrate [extracellular space] <=> (2S)-hydroxybutyrate [cytosol] + (R)-3-hydroxybutanoate [extracellular space]

1775. MNXR131363_e
   (R)-3-hydroxybutanoate [cytosol] <=> (R)-3-hydroxybutanoate [extracellular space]

1776. MNXR138070_e
   L-ascorbate [cytosol] <=> L-ascorbate [extracellular space]

1777. MNXR138072_e
   L-ascorbate [cytosol] + 2 Na(+) [cytosol] <=> L-ascorbate [extracellular space] + 2 Na(+) [extracellular space]

1778. MNXR141013_e
   H(+) [cytosol] + L-ascorbate [cytosol] <=> H(+) [extracellular space] + L-ascorbate [extracellular space]

1779. MNXR142619_e
   2 Na(+) [cytosol] + 5-oxo-L-proline [cytosol] <=> 2 Na(+) [extracellular space] + 5-oxo-L-proline [extracellular space]

1780. MNXR143254_e
   10 5,6,7,8-tetrahydrosarcinapterin [cytosol] + 10 methyl-coenzyme M [cytosol] + 17 Na(+) [extracellular space] <=> 17 Na(+) [cytosol] + 10 5-methyltetrahydrosarcinapterin [cytosol] + 10 coenzyme M [cytosol]

1781. MNXR142849_e
   5-oxo-L-proline [cytosol] <=> 5-oxo-L-proline [extracellular space]

1782. MNXR144567_e
   H(+) [cytosol] + 5-oxo-L-proline [cytosol] <=> H(+) [extracellular space] + 5-oxo-L-proline [extracellular space]

1783. MNXR124057_e
   lactate [cytosol] <=> lactate [extracellular space]

1784. MNXR136491_e
   H(+) [cytosol] + lactate [cytosol] <=> H(+) [extracellular space] + lactate [extracellular space]

1785. MNXR124035_e
   propanoate [cytosol] <=> propanoate [extracellular space]

1786. MNXR134975_e
   H(+) [cytosol] + propanoate [cytosol] <=> H(+) [extracellular space] + propanoate [extracellular space]

1787. MNXR97838_e
   H(+) [cytosol] + (R)-lactate [cytosol] <=> H(+) [extracellular space] + (R)-lactate [extracellular space]

1788. MNXR97840_e
   (R)-lactate [cytosol] <=> (R)-lactate [extracellular space]

1789. MNXR126372_e
   5 H(+) [cytosol] + NADH [extracellular space] + ubiquinone-8 [extracellular space] <=> 5 H(+) [extracellular space] + ubiquinol-8 [extracellular space] + NAD(+) [extracellular space]

1790. MNXR126374_e
   5 H(+) [cytosol] + NADH [extracellular space] + a menaquinone [extracellular space] <=> 5 H(+) [extracellular space] + a menaquinol [extracellular space] + NAD(+) [extracellular space]

1791. MNXR126360_e
   2 H(+) [cytosol] + a menaquinone [extracellular space] + H2 [extracellular space] <=> 2 H(+) [extracellular space] + a menaquinol [extracellular space]

1792. MNXR126376_e
   5 H(+) [cytosol] + NADH [extracellular space] + menaquinone-8 [extracellular space] <=> 5 H(+) [extracellular space] + menaquinol-8 [extracellular space] + NAD(+) [extracellular space]

1793. MNXR126361_e
   2 H(+) [cytosol] + H2 [extracellular space] + menaquinone-8 [extracellular space] <=> 2 H(+) [extracellular space] + menaquinol-8 [extracellular space]

1794. MNXR144826_e
   CO2 [cytosol] + NH4(+) [cytosol] + NADH [extracellular space] + 5-10-Methylenetetrahydrofolate [extracellular space] <=> glycine [extracellular space] + MNXM725867 [extracellular space] + NAD(+) [extracellular space]

1795. MNXR97001_e
   glycine [cytosol] + L-cysteine [extracellular space] <=> L-cysteine [cytosol] + glycine [extracellular space]

1796. MNXR100366_e
   H(+) [cytosol] + ADP [cytosol] + phosphate [cytosol] + 3 glycine [extracellular space] <=> H2O [cytosol] + 3 glycine [cytosol] + ATP [cytosol]

1797. MNXR100367_e
   H(+) [cytosol] + glycine [cytosol] + ADP [cytosol] + phosphate [cytosol] <=> H2O [cytosol] + ATP [cytosol] + glycine [extracellular space]

1798. MNXR100368_e
   H(+) [cytosol] + glycine [cytosol] <=> H(+) [extracellular space] + glycine [extracellular space]

1799. MNXR100371_e
   glycine [cytosol] <=> glycine [extracellular space]

1800. MNXR104337_e
   glycine [cytosol] + D-serine [extracellular space] <=> D-serine [cytosol] + glycine [extracellular space]

1801. MNXR104342_e
   glycine [cytosol] + L-serine [extracellular space] <=> L-serine [cytosol] + glycine [extracellular space]

1802. MNXR105505_e
   glycine [cytosol] + L-glutamine [extracellular space] <=> L-glutamine [cytosol] + glycine [extracellular space]

1803. MNXR105506_e
   glycine [cytosol] + L-methionine [extracellular space] <=> L-methionine [cytosol] + glycine [extracellular space]

1804. MNXR105507_e
   glycine [cytosol] + L-tryptophan [extracellular space] <=> L-tryptophan [cytosol] + glycine [extracellular space]

1805. MNXR105508_e
   glycine [cytosol] + L-phenylalanine [extracellular space] <=> L-phenylalanine [cytosol] + glycine [extracellular space]

1806. MNXR105509_e
   glycine [cytosol] + L-tyrosine [extracellular space] <=> L-tyrosine [cytosol] + glycine [extracellular space]

1807. MNXR105514_e
   glycine [cytosol] + L-homoserine [extracellular space] <=> L-homoserine [cytosol] + glycine [extracellular space]

1808. MNXR105903_e
   glycine [cytosol] + L-lysine [extracellular space] <=> L-lysine [cytosol] + glycine [extracellular space]

1809. MNXR105919_e
   glycine [cytosol] + L-arginine [extracellular space] <=> L-arginine [cytosol] + glycine [extracellular space]

1810. MNXR105935_e
   glycine [cytosol] + L-ornithine [extracellular space] <=> L-ornithine [cytosol] + glycine [extracellular space]

1811. MNXR118829_e
   2 H(+) [cytosol] + 2 glycine [cytosol] <=> 2 H(+) [extracellular space] + 2 glycine [extracellular space]

1812. MNXR102222_e
   H(+) [cytosol] + ADP [cytosol] + L-ornithine [cytosol] + phosphate [cytosol] <=> H2O [cytosol] + ATP [cytosol] + L-ornithine [extracellular space]

1813. MNXR102223_e
   L-ornithine [cytosol] <=> L-ornithine [extracellular space]

1814. MNXR102224_e
   H(+) [cytosol] + L-ornithine [cytosol] <=> H(+) [extracellular space] + L-ornithine [extracellular space]

1815. MNXR102225_e
   H(+) [cytosol] + L-ornithine [extracellular space] <=> L-ornithine [cytosol] + H(+) [extracellular space]

1816. MNXR105607_e
   L-lysine [cytosol] + L-ornithine [extracellular space] <=> L-ornithine [cytosol] + L-lysine [extracellular space]

1817. MNXR95944_e
   L-arginine [cytosol] + L-lysine [extracellular space] <=> L-lysine [cytosol] + L-arginine [extracellular space]

1818. MNXR95951_e
   L-arginine [cytosol] <=> L-arginine [extracellular space]

1819. MNXR95952_e
   H(+) [cytosol] + ADP [cytosol] + L-arginine [cytosol] + phosphate [cytosol] <=> H2O [cytosol] + ATP [cytosol] + L-arginine [extracellular space]

1820. MNXR95953_e
   H(+) [cytosol] + L-arginine [cytosol] <=> H(+) [extracellular space] + L-arginine [extracellular space]

1821. MNXR95954_e
   H(+) [cytosol] + L-arginine [extracellular space] <=> L-arginine [cytosol] + H(+) [extracellular space]

1822. MNXR100264_e
   H(+) [cytosol] + L-glutamine [cytosol] + L-arginine [extracellular space] <=> L-arginine [cytosol] + H(+) [extracellular space] + L-glutamine [extracellular space]

1823. MNXR97000_e
   L-glutamine [cytosol] + L-cysteine [extracellular space] <=> L-cysteine [cytosol] + L-glutamine [extracellular space]

1824. MNXR100258_e
   H(+) [cytosol] + L-glutamine [cytosol] + ADP [cytosol] + phosphate [cytosol] <=> H2O [cytosol] + ATP [cytosol] + L-glutamine [extracellular space]

1825. MNXR100259_e
   L-glutamine [cytosol] <=> L-glutamine [extracellular space]

1826. MNXR100260_e
   H(+) [cytosol] + L-glutamine [cytosol] <=> H(+) [extracellular space] + L-glutamine [extracellular space]

1827. MNXR100262_e
   H(+) [cytosol] + L-glutamine [extracellular space] <=> L-glutamine [cytosol] + H(+) [extracellular space]

1828. MNXR104336_e
   L-glutamine [cytosol] + D-serine [extracellular space] <=> D-serine [cytosol] + L-glutamine [extracellular space]

1829. MNXR104341_e
   L-glutamine [cytosol] + L-serine [extracellular space] <=> L-serine [cytosol] + L-glutamine [extracellular space]

1830. MNXR105529_e
   L-glutamine [cytosol] + L-methionine [extracellular space] <=> L-methionine [cytosol] + L-glutamine [extracellular space]

1831. MNXR105530_e
   L-glutamine [cytosol] + L-tryptophan [extracellular space] <=> L-tryptophan [cytosol] + L-glutamine [extracellular space]

1832. MNXR105531_e
   L-glutamine [cytosol] + L-phenylalanine [extracellular space] <=> L-phenylalanine [cytosol] + L-glutamine [extracellular space]

1833. MNXR105532_e
   L-glutamine [cytosol] + L-tyrosine [extracellular space] <=> L-tyrosine [cytosol] + L-glutamine [extracellular space]

1834. MNXR105537_e
   L-homoserine [cytosol] + L-glutamine [extracellular space] <=> L-glutamine [cytosol] + L-homoserine [extracellular space]

1835. MNXR100676_e
   H(+) [cytosol] + L-homoserine [extracellular space] <=> L-homoserine [cytosol] + H(+) [extracellular space]

1836. MNXR100678_e
   L-homoserine [cytosol] <=> L-homoserine [extracellular space]

1837. MNXR105527_e
   L-alanine [cytosol] + L-homoserine [extracellular space] <=> L-homoserine [cytosol] + L-alanine [extracellular space]

1838. MNXR105516_e
   L-alanine [cytosol] + L-serine [extracellular space] <=> L-serine [cytosol] + L-alanine [extracellular space]

1839. MNXR105517_e
   L-alanine [cytosol] + L-methionine [extracellular space] <=> L-methionine [cytosol] + L-alanine [extracellular space]

1840. MNXR105518_e
   L-alanine [cytosol] + L-tryptophan [extracellular space] <=> L-tryptophan [cytosol] + L-alanine [extracellular space]

1841. MNXR105519_e
   L-alanine [cytosol] + L-phenylalanine [extracellular space] <=> L-phenylalanine [cytosol] + L-alanine [extracellular space]

1842. MNXR105520_e
   L-alanine [cytosol] + L-tyrosine [extracellular space] <=> L-tyrosine [cytosol] + L-alanine [extracellular space]

1843. MNXR105521_e
   L-alanine [cytosol] + L-cysteine [extracellular space] <=> L-cysteine [cytosol] + L-alanine [extracellular space]

1844. MNXR105904_e
   L-alanine [cytosol] + L-lysine [extracellular space] <=> L-lysine [cytosol] + L-alanine [extracellular space]

1845. MNXR105920_e
   L-alanine [cytosol] + L-arginine [extracellular space] <=> L-arginine [cytosol] + L-alanine [extracellular space]

1846. MNXR118826_e
   2 H(+) [cytosol] + 2 L-alanine [cytosol] <=> 2 H(+) [extracellular space] + 2 L-alanine [extracellular space]

1847. MNXR124024_e
   H(+) [cytosol] + L-alanine [extracellular space] <=> L-alanine [cytosol] + H(+) [extracellular space]

1848. MNXR101494_e
   H(+) [cytosol] + L-methionine [cytosol] + L-arginine [extracellular space] <=> L-arginine [cytosol] + H(+) [extracellular space] + L-methionine [extracellular space]

1849. MNXR101489_e
   H(+) [extracellular space] + L-methionine [extracellular space] + ADP [extracellular space] + phosphate [extracellular space] <=> L-methionine [cytosol] + H2O [extracellular space] + ATP [extracellular space]

1850. MNXR101490_e
   H(+) [cytosol] + L-methionine [cytosol] <=> H(+) [extracellular space] + L-methionine [extracellular space]

1851. MNXR101491_e
   H(+) [cytosol] + L-methionine [extracellular space] <=> L-methionine [cytosol] + H(+) [extracellular space]

1852. MNXR101493_e
   L-methionine [cytosol] <=> L-methionine [extracellular space]

1853. MNXR105539_e
   L-serine [cytosol] + L-methionine [extracellular space] <=> L-methionine [cytosol] + L-serine [extracellular space]

1854. MNXR97020_e
   L-serine [cytosol] + L-cystine [extracellular space] <=> L-cystine [cytosol] + L-serine [extracellular space]

1855. MNXR104351_e
   H(+) [cytosol] + L-serine [cytosol] + ADP [cytosol] + phosphate [cytosol] <=> H2O [cytosol] + ATP [cytosol] + L-serine [extracellular space]

1856. MNXR104352_e
   H(+) [cytosol] + L-serine [cytosol] <=> H(+) [extracellular space] + L-serine [extracellular space]

1857. MNXR104354_e
   L-serine [cytosol] <=> L-serine [extracellular space]

1858. MNXR105540_e
   L-serine [cytosol] + L-tryptophan [extracellular space] <=> L-tryptophan [cytosol] + L-serine [extracellular space]

1859. MNXR105541_e
   L-serine [cytosol] + L-phenylalanine [extracellular space] <=> L-phenylalanine [cytosol] + L-serine [extracellular space]

1860. MNXR105542_e
   L-serine [cytosol] + L-tyrosine [extracellular space] <=> L-tyrosine [cytosol] + L-serine [extracellular space]

1861. MNXR105543_e
   L-serine [cytosol] + L-cysteine [extracellular space] <=> L-cysteine [cytosol] + L-serine [extracellular space]

1862. MNXR105549_e
   L-homoserine [cytosol] + L-serine [extracellular space] <=> L-serine [cytosol] + L-homoserine [extracellular space]

1863. MNXR105559_e
   L-homoserine [cytosol] + L-methionine [extracellular space] <=> L-methionine [cytosol] + L-homoserine [extracellular space]

1864. MNXR105569_e
   L-homoserine [cytosol] + L-tryptophan [extracellular space] <=> L-tryptophan [cytosol] + L-homoserine [extracellular space]

1865. MNXR105572_e
   L-homoserine [cytosol] + L-phenylalanine [extracellular space] <=> L-phenylalanine [cytosol] + L-homoserine [extracellular space]

1866. MNXR105579_e
   L-homoserine [cytosol] + L-tyrosine [extracellular space] <=> L-tyrosine [cytosol] + L-homoserine [extracellular space]

1867. MNXR105586_e
   L-homoserine [cytosol] + L-cysteine [extracellular space] <=> L-cysteine [cytosol] + L-homoserine [extracellular space]

1868. MNXR105917_e
   L-homoserine [cytosol] + L-lysine [extracellular space] <=> L-lysine [cytosol] + L-homoserine [extracellular space]

1869. MNXR105933_e
   L-homoserine [cytosol] + L-arginine [extracellular space] <=> L-arginine [cytosol] + L-homoserine [extracellular space]

1870. MNXR105947_e
   L-homoserine [cytosol] + L-ornithine [extracellular space] <=> L-ornithine [cytosol] + L-homoserine [extracellular space]

1871. MNXR134979_e
   H(+) [cytosol] + L-homoserine [cytosol] <=> H(+) [extracellular space] + L-homoserine [extracellular space]

1872. MNXR105936_e
   L-glutamine [cytosol] + L-ornithine [extracellular space] <=> L-ornithine [cytosol] + L-glutamine [extracellular space]

1873. MNXR105905_e
   L-glutamine [cytosol] + L-lysine [extracellular space] <=> L-lysine [cytosol] + L-glutamine [extracellular space]

1874. MNXR105921_e
   L-glutamine [cytosol] + L-arginine [extracellular space] <=> L-arginine [cytosol] + L-glutamine [extracellular space]

1875. MNXR126434_e
   L-glutamine [cytosol] + H(+) [extracellular space] + ADP [extracellular space] + phosphate [extracellular space] <=> H2O [extracellular space] + ATP [extracellular space] + L-glutamine [extracellular space]

1876. MNXR102638_e
   H(+) [cytosol] + L-phenylalanine [cytosol] + L-arginine [extracellular space] <=> L-arginine [cytosol] + H(+) [extracellular space] + L-phenylalanine [extracellular space]

1877. MNXR105922_e
   L-serine [cytosol] + L-arginine [extracellular space] <=> L-arginine [cytosol] + L-serine [extracellular space]

1878. MNXR105906_e
   L-serine [cytosol] + L-lysine [extracellular space] <=> L-lysine [cytosol] + L-serine [extracellular space]

1879. MNXR105937_e
   L-serine [cytosol] + L-ornithine [extracellular space] <=> L-ornithine [cytosol] + L-serine [extracellular space]

1880. MNXR118828_e
   2 H(+) [cytosol] + 2 L-serine [cytosol] <=> 2 H(+) [extracellular space] + 2 L-serine [extracellular space]

1881. MNXR132480_e
   H(+) [cytosol] + L-serine [extracellular space] <=> L-serine [cytosol] + H(+) [extracellular space]

1882. MNXR105938_e
   L-methionine [cytosol] + L-ornithine [extracellular space] <=> L-ornithine [cytosol] + L-methionine [extracellular space]

1883. MNXR105551_e
   L-methionine [cytosol] + L-tryptophan [extracellular space] <=> L-tryptophan [cytosol] + L-methionine [extracellular space]

1884. MNXR105552_e
   L-methionine [cytosol] + L-phenylalanine [extracellular space] <=> L-phenylalanine [cytosol] + L-methionine [extracellular space]

1885. MNXR105553_e
   L-methionine [cytosol] + L-tyrosine [extracellular space] <=> L-tyrosine [cytosol] + L-methionine [extracellular space]

1886. MNXR105554_e
   L-cysteine [cytosol] + L-methionine [extracellular space] <=> L-methionine [cytosol] + L-cysteine [extracellular space]

1887. MNXR97006_e
   L-cysteine [cytosol] + L-phenylalanine [extracellular space] <=> L-phenylalanine [cytosol] + L-cysteine [extracellular space]

1888. MNXR97025_e
   H(+) [extracellular space] + L-cysteine [extracellular space] + ADP [extracellular space] + phosphate [extracellular space] <=> L-cysteine [cytosol] + H2O [extracellular space] + ATP [extracellular space]

1889. MNXR97026_e
   H(+) [cytosol] + ADP [cytosol] + phosphate [cytosol] + L-cysteine [extracellular space] <=> H2O [cytosol] + ATP [cytosol] + L-cysteine [cytosol]

1890. MNXR97027_e
   H(+) [cytosol] + L-cysteine [cytosol] <=> H(+) [extracellular space] + L-cysteine [extracellular space]

1891. MNXR97029_e
   L-cysteine [cytosol] <=> L-cysteine [extracellular space]

1892. MNXR105563_e
   L-cysteine [cytosol] + L-tryptophan [extracellular space] <=> L-tryptophan [cytosol] + L-cysteine [extracellular space]

1893. MNXR105573_e
   L-cysteine [cytosol] + L-tyrosine [extracellular space] <=> L-tyrosine [cytosol] + L-cysteine [extracellular space]

1894. MNXR105911_e
   L-cysteine [cytosol] + L-lysine [extracellular space] <=> L-lysine [cytosol] + L-cysteine [extracellular space]

1895. MNXR105927_e
   L-cysteine [cytosol] + L-arginine [extracellular space] <=> L-arginine [cytosol] + L-cysteine [extracellular space]

1896. MNXR105942_e
   L-cysteine [cytosol] + L-ornithine [extracellular space] <=> L-ornithine [cytosol] + L-cysteine [extracellular space]

1897. MNXR118825_e
   2 H(+) [cytosol] + 2 L-cysteine [cytosol] <=> 2 H(+) [extracellular space] + 2 L-cysteine [extracellular space]

1898. MNXR124906_e
   L-cysteine [cytosol] + L-glutamate [extracellular space] <=> L-glutamate [cytosol] + L-cysteine [extracellular space]

1899. MNXR97013_e
   L-glutamate [cytosol] + L-cystine [extracellular space] <=> L-cystine [cytosol] + L-glutamate [extracellular space]

1900. MNXR100297_e
   L-glutamate [cytosol] + H(+) [extracellular space] + ADP [extracellular space] + phosphate [extracellular space] <=> H2O [extracellular space] + ATP [extracellular space] + L-glutamate [extracellular space]

1901. MNXR100299_e
   H(+) [cytosol] + ADP [cytosol] + L-glutamate [cytosol] + phosphate [cytosol] <=> H2O [cytosol] + ATP [cytosol] + L-glutamate [extracellular space]

1902. MNXR100300_e
   H(+) [cytosol] + L-glutamate [cytosol] <=> H(+) [extracellular space] + L-glutamate [extracellular space]

1903. MNXR100301_e
   L-glutamate [cytosol] <=> L-glutamate [extracellular space]

1904. MNXR102228_e
   orotate [cytosol] + L-glutamate [extracellular space] <=> L-glutamate [cytosol] + orotate [extracellular space]

1905. MNXR102227_e
   H(+) [cytosol] + orotate [cytosol] <=> H(+) [extracellular space] + orotate [extracellular space]

1906. MNXR102229_e
   2 H(+) [cytosol] + orotate [cytosol] <=> 2 H(+) [extracellular space] + orotate [extracellular space]

1907. MNXR102230_e
   orotate [cytosol] <=> orotate [extracellular space]

1908. MNXR118832_e
   2 H(+) [cytosol] + 2 L-glutamate [cytosol] <=> 2 H(+) [extracellular space] + 2 L-glutamate [extracellular space]

1909. MNXR123928_e
   2 H(+) [cytosol] + L-glutamate [cytosol] <=> 2 H(+) [extracellular space] + L-glutamate [extracellular space]

1910. MNXR124939_e
   H(+) [cytosol] + L-glutamate [extracellular space] <=> L-glutamate [cytosol] + H(+) [extracellular space]

1911. MNXR97003_e
   H(+) [cytosol] + ADP [cytosol] + phosphate [cytosol] + L-cystine [cytosol] <=> H2O [cytosol] + ATP [cytosol] + L-cystine [extracellular space]

1912. MNXR97004_e
   L-cystine [cytosol] <=> L-cystine [extracellular space]

1913. MNXR101034_e
   H(+) [cytosol] + L-cystine [cytosol] <=> H(+) [extracellular space] + L-cystine [extracellular space]

1914. MNXR105939_e
   L-ornithine [cytosol] + L-tryptophan [extracellular space] <=> L-tryptophan [cytosol] + L-ornithine [extracellular space]

1915. MNXR105940_e
   L-ornithine [cytosol] + L-phenylalanine [extracellular space] <=> L-phenylalanine [cytosol] + L-ornithine [extracellular space]

1916. MNXR105941_e
   L-tyrosine [cytosol] + L-ornithine [extracellular space] <=> L-ornithine [cytosol] + L-tyrosine [extracellular space]

1917. MNXR104997_e
   L-tyrosine [cytosol] + L-phenylalanine [extracellular space] <=> L-phenylalanine [cytosol] + L-tyrosine [extracellular space]

1918. MNXR105002_e
   L-tyrosine [cytosol] <=> L-tyrosine [extracellular space]

1919. MNXR105003_e
   H(+) [cytosol] + L-tyrosine [cytosol] <=> H(+) [extracellular space] + L-tyrosine [extracellular space]

1920. MNXR105005_e
   H(+) [cytosol] + L-tyrosine [extracellular space] <=> L-tyrosine [cytosol] + H(+) [extracellular space]

1921. MNXR105562_e
   L-tyrosine [cytosol] + L-tryptophan [extracellular space] <=> L-tryptophan [cytosol] + L-tyrosine [extracellular space]

1922. MNXR105910_e
   L-tyrosine [cytosol] + L-lysine [extracellular space] <=> L-lysine [cytosol] + L-tyrosine [extracellular space]

1923. MNXR105926_e
   L-arginine [cytosol] + L-tyrosine [extracellular space] <=> L-tyrosine [cytosol] + L-arginine [extracellular space]

1924. MNXR105923_e
   L-methionine [cytosol] + L-arginine [extracellular space] <=> L-arginine [cytosol] + L-methionine [extracellular space]

1925. MNXR105907_e
   L-methionine [cytosol] + L-lysine [extracellular space] <=> L-lysine [cytosol] + L-methionine [extracellular space]

1926. MNXR118830_e
   2 H(+) [cytosol] + 2 L-methionine [cytosol] <=> 2 H(+) [extracellular space] + 2 L-methionine [extracellular space]

1927. MNXR126420_e
   H(+) [cytosol] + ADP [cytosol] + phosphate [cytosol] + L-methionine [extracellular space] <=> H2O [cytosol] + ATP [cytosol] + L-methionine [cytosol]

1928. MNXR96445_e
   H(+) [cytosol] + L-lysine [cytosol] + cadaverine [extracellular space] <=> cadaverine [cytosol] + H(+) [extracellular space] + L-lysine [extracellular space]

1929. MNXR101265_e
   H(+) [cytosol] + ADP [cytosol] + L-lysine [cytosol] + phosphate [cytosol] <=> H2O [cytosol] + ATP [cytosol] + L-lysine [extracellular space]

1930. MNXR101266_e
   H(+) [cytosol] + L-lysine [cytosol] <=> H(+) [extracellular space] + L-lysine [extracellular space]

1931. MNXR101267_e
   H(+) [cytosol] + L-lysine [extracellular space] <=> L-lysine [cytosol] + H(+) [extracellular space]

1932. MNXR101269_e
   L-lysine [cytosol] <=> L-lysine [extracellular space]

1933. MNXR105908_e
   L-lysine [cytosol] + L-tryptophan [extracellular space] <=> L-tryptophan [cytosol] + L-lysine [extracellular space]

1934. MNXR105909_e
   L-lysine [cytosol] + L-phenylalanine [extracellular space] <=> L-phenylalanine [cytosol] + L-lysine [extracellular space]

1935. MNXR106275_e
   H(+) [cytosol] + L-arginine [cytosol] + L-lysine [extracellular space] <=> L-lysine [cytosol] + H(+) [extracellular space] + L-arginine [extracellular space]

1936. MNXR105924_e
   L-arginine [cytosol] + L-tryptophan [extracellular space] <=> L-tryptophan [cytosol] + L-arginine [extracellular space]

1937. MNXR105925_e
   L-arginine [cytosol] + L-phenylalanine [extracellular space] <=> L-phenylalanine [cytosol] + L-arginine [extracellular space]

1938. MNXR106279_e
   H(+) [cytosol] + L-lysine [cytosol] + L-arginine [extracellular space] <=> L-arginine [cytosol] + H(+) [extracellular space] + L-lysine [extracellular space]

1939. MNXR106280_e
   H(+) [cytosol] + L-ornithine [cytosol] + L-arginine [extracellular space] <=> L-arginine [cytosol] + H(+) [extracellular space] + L-ornithine [extracellular space]

1940. MNXR106283_e
   H(+) [cytosol] + L-arginine [cytosol] + L-ornithine [extracellular space] <=> L-ornithine [cytosol] + H(+) [extracellular space] + L-arginine [extracellular space]

1941. MNXR126430_e
   L-arginine [cytosol] + H(+) [extracellular space] + ADP [extracellular space] + phosphate [extracellular space] <=> H2O [extracellular space] + ATP [extracellular space] + L-arginine [extracellular space]

1942. MNXR106276_e
   H(+) [cytosol] + L-ornithine [cytosol] + L-lysine [extracellular space] <=> L-lysine [cytosol] + H(+) [extracellular space] + L-ornithine [extracellular space]

1943. MNXR106282_e
   H(+) [cytosol] + L-lysine [cytosol] + L-ornithine [extracellular space] <=> L-ornithine [cytosol] + H(+) [extracellular space] + L-lysine [extracellular space]

1944. MNXR123992_e
   L-lysine [cytosol] + cadaverine [extracellular space] <=> cadaverine [cytosol] + L-lysine [extracellular space]

1945. MNXR126432_e
   L-lysine [cytosol] + H(+) [extracellular space] + ADP [extracellular space] + phosphate [extracellular space] <=> H2O [extracellular space] + ATP [extracellular space] + L-lysine [extracellular space]

1946. MNXR97147_e
   cadaverine [cytosol] <=> cadaverine [extracellular space]

1947. MNXR123999_e
   H(+) [cytosol] + cadaverine [cytosol] <=> H(+) [extracellular space] + cadaverine [extracellular space]

1948. MNXR126431_e
   L-ornithine [cytosol] + H(+) [extracellular space] + ADP [extracellular space] + phosphate [extracellular space] <=> H2O [extracellular space] + ATP [extracellular space] + L-ornithine [extracellular space]

1949. MNXR102635_e
   H(+) [cytosol] + L-phenylalanine [cytosol] <=> H(+) [extracellular space] + L-phenylalanine [extracellular space]

1950. MNXR102637_e
   L-phenylalanine [cytosol] <=> L-phenylalanine [extracellular space]

1951. MNXR105473_e
   H(+) [cytosol] + L-phenylalanine [extracellular space] <=> L-phenylalanine [cytosol] + H(+) [extracellular space]

1952. MNXR105561_e
   L-tryptophan [cytosol] + L-phenylalanine [extracellular space] <=> L-phenylalanine [cytosol] + L-tryptophan [extracellular space]

1953. MNXR104949_e
   L-tryptophan [cytosol] <=> L-tryptophan [extracellular space]

1954. MNXR104950_e
   H(+) [cytosol] + L-tryptophan [cytosol] <=> H(+) [extracellular space] + L-tryptophan [extracellular space]

1955. MNXR118824_e
   2 H(+) [cytosol] + 2 L-phenylalanine [cytosol] <=> 2 H(+) [extracellular space] + 2 L-phenylalanine [extracellular space]

1956. MNXR123979_e
   H(+) [cytosol] + ADP [cytosol] + phosphate [cytosol] + L-phenylalanine [cytosol] <=> H2O [cytosol] + ATP [cytosol] + L-phenylalanine [extracellular space]

1957. MNXR97798_e
   H(+) [cytosol] + D-serine [cytosol] <=> H(+) [extracellular space] + D-serine [extracellular space]

1958. MNXR97799_e
   D-serine [cytosol] <=> D-serine [extracellular space]

1959. MNXR144675_e
   MNXM725867 [cytosol] <=> MNXM725867 [extracellular space]

1960. MNXR124369_e
   alpha-D-glucose [cytosol] <=> alpha-D-glucose [extracellular space]

1961. MNXR144253_e
   phosphate [cytosol] + alpha-D-glucose [cytosol] <=> phosphate [extracellular space] + alpha-D-glucose [extracellular space]

1962. MNXR96691_e
   H(+) [cytosol] + ADP [cytosol] + phosphate [cytosol] + choline [cytosol] <=> H2O [cytosol] + ATP [cytosol] + choline [extracellular space]

1963. MNXR96692_e
   H(+) [cytosol] + choline [cytosol] <=> H(+) [extracellular space] + choline [extracellular space]

1964. MNXR96693_e
   choline [cytosol] <=> choline [extracellular space]

1965. MNXR124047_e
   2 H(+) [cytosol] + choline [extracellular space] <=> choline [cytosol] + 2 H(+) [extracellular space]

1966. MNXR127266_e
   choline [cytosol] + H(+) [extracellular space] + ADP [extracellular space] + phosphate [extracellular space] <=> H2O [extracellular space] + ATP [extracellular space] + choline [extracellular space]

1967. MNXR96333_e
   biotin [cytosol] <=> biotin [extracellular space]

1968. MNXR96334_e
   H(+) [cytosol] + biotin [cytosol] <=> H(+) [extracellular space] + biotin [extracellular space]

1969. MNXR96337_e
   H(+) [cytosol] + biotin [extracellular space] <=> biotin [cytosol] + H(+) [extracellular space]

1970. MNXR134811_e
   H(+) [cytosol] + biotin [cytosol] + ADP [cytosol] + phosphate [cytosol] <=> H2O [cytosol] + ATP [cytosol] + biotin [extracellular space]

1971. MNXR124054_e
   H(+) [cytosol] + methyl beta-D-galactoside [cytosol] + ADP [cytosol] + phosphate [cytosol] <=> H2O [cytosol] + ATP [cytosol] + methyl beta-D-galactoside [extracellular space]

1972. MNXR136676_e
   H(+) [cytosol] + methyl beta-D-galactoside [cytosol] <=> H(+) [extracellular space] + methyl beta-D-galactoside [extracellular space]

1973. MNXR97465_e
   H(+) [cytosol] + 2'-deoxyinosine [cytosol] <=> H(+) [extracellular space] + 2'-deoxyinosine [extracellular space]

1974. MNXR97466_e
   2'-deoxyinosine [cytosol] <=> 2'-deoxyinosine [extracellular space]

1975. MNXR97819_e
   2'-deoxyuridine [cytosol] <=> 2'-deoxyuridine [extracellular space]

1976. MNXR97820_e
   H(+) [cytosol] + 2'-deoxyuridine [cytosol] <=> H(+) [extracellular space] + 2'-deoxyuridine [extracellular space]

1977. MNXR95556_e
   agmatine [cytosol] <=> agmatine [extracellular space]

1978. MNXR137109_e
   2 H(+) [cytosol] + agmatine [extracellular space] <=> agmatine [cytosol] + 2 H(+) [extracellular space]

1979. MNXR126426_e
   L-isoleucine [cytosol] + H(+) [extracellular space] + ADP [extracellular space] + phosphate [extracellular space] <=> H2O [extracellular space] + L-isoleucine [extracellular space] + ATP [extracellular space]

1980. MNXR136487_e
   H(+) [cytosol] + L-isoleucine [cytosol] <=> H(+) [extracellular space] + 2-amino-3-methylpentanoic acid [extracellular space]

1981. MNXR137086_e
   H(+) [cytosol] + 3-sulfino-L-alanine [extracellular space] <=> 3-sulfino-L-alanine [cytosol] + H(+) [extracellular space]

1982. MNXR106319_e
   (R)-carnitine [cytosol] + (9Z)-octadecenoate [extracellular space] <=> (9Z)-octadecenoate [cytosol] + (R)-carnitine [extracellular space]

1983. MNXR106320_e
   Strdnc [cytosol] + (R)-carnitine [extracellular space] <=> (R)-carnitine [cytosol] + Strdnc [extracellular space]

1984. MNXR104604_e
   Strdnc [cytosol] <=> Strdnc [extracellular space]

1985. MNXR105489_e
   Strdnc [cytosol] + H2O [cytosol] + ATP [cytosol] <=> H(+) [cytosol] + ADP [cytosol] + phosphate [cytosol] + Strdnc [extracellular space]

1986. MNXR106321_e
   (R)-carnitine [cytosol] + (9Z,12Z)-octadecadienoate [extracellular space] <=> (9Z,12Z)-octadecadienoate [cytosol] + (R)-carnitine [extracellular space]

1987. MNXR106322_e
   Lnlncg [cytosol] + (R)-carnitine [extracellular space] <=> (R)-carnitine [cytosol] + Lnlncg [extracellular space]

1988. MNXR101114_e
   Lnlncg [cytosol] <=> Lnlncg [extracellular space]

1989. MNXR105492_e
   Lnlncg [cytosol] + H2O [cytosol] + ATP [cytosol] <=> H(+) [cytosol] + ADP [cytosol] + phosphate [cytosol] + Lnlncg [extracellular space]

1990. MNXR106323_e
   (R)-carnitine [cytosol] + (9Z,12Z,15Z)-octadecatrienoate [extracellular space] <=> (9Z,12Z,15Z)-octadecatrienoate [cytosol] + (R)-carnitine [extracellular space]

1991. MNXR106324_e
   (R)-carnitine [cytosol] + Hexadecenoate (n-C16:1) [extracellular space] <=> Hexadecenoate (n-C16:1) [cytosol] + (R)-carnitine [extracellular space]

1992. MNXR106325_e
   Dlnlcg [cytosol] + (R)-carnitine [extracellular space] <=> (R)-carnitine [cytosol] + Dlnlcg [extracellular space]

1993. MNXR97504_e
   Dlnlcg [cytosol] <=> Dlnlcg [extracellular space]

1994. MNXR105496_e
   Dlnlcg [cytosol] + H2O [cytosol] + ATP [cytosol] <=> H(+) [cytosol] + ADP [cytosol] + phosphate [cytosol] + Dlnlcg [extracellular space]

1995. MNXR123936_e
   O-acyl-(R)-carnitine [cytosol] + (R)-carnitine [extracellular space] <=> (R)-carnitine [cytosol] + O-acyl-(R)-carnitine [extracellular space]

1996. MNXR138813_e
   O-acyl-(R)-carnitine [cytosol] <=> O-acyl-(R)-carnitine [extracellular space]

1997. MNXR124255_e
   (R)-carnitine [cytosol] + O-hexadecanoyl-(R)-carnitine [extracellular space] <=> O-hexadecanoyl-(R)-carnitine [cytosol] + (R)-carnitine [extracellular space]

1998. MNXR127267_e
   (R)-carnitine [extracellular space] + H2O [extracellular space] + ATP [extracellular space] <=> (R)-carnitine [cytosol] + H(+) [extracellular space] + ADP [extracellular space] + phosphate [extracellular space]

1999. MNXR129008_e
   (R)-carnitine [cytosol] + O-octanoyl-(R)-carnitine [extracellular space] <=> O-octanoyl-(R)-carnitine [cytosol] + (R)-carnitine [extracellular space]

2000. MNXR141383_e
   (R)-carnitine [cytosol] + O-propanoyl-(R)-carnitine [extracellular space] <=> O-propanoyl-(R)-carnitine [cytosol] + (R)-carnitine [extracellular space]

2001. MNXR99102_e
   Hexadecenoate (n-C16:1) [cytosol] <=> Hexadecenoate (n-C16:1) [extracellular space]

2002. MNXR99158_e
   H(+) [cytosol] + diphosphate [cytosol] + AMP [cytosol] + Hexadecenoyl-CoA (n-C16:1CoA) [cytosol] <=> CoA [cytosol] + ATP [cytosol] + H(+) [extracellular space] + Hexadecenoate (n-C16:1) [extracellular space]

2003. MNXR105495_e
   H(+) [cytosol] + ADP [cytosol] + phosphate [cytosol] + Hexadecenoate (n-C16:1) [extracellular space] <=> H2O [cytosol] + ATP [cytosol] + Hexadecenoate (n-C16:1) [cytosol]

2004. MNXR101110_e
   (9Z,12Z,15Z)-octadecatrienoate [cytosol] <=> (9Z,12Z,15Z)-octadecatrienoate [extracellular space]

2005. MNXR105493_e
   H(+) [cytosol] + ADP [cytosol] + phosphate [cytosol] + (9Z,12Z,15Z)-octadecatrienoate [extracellular space] <=> H2O [cytosol] + ATP [cytosol] + (9Z,12Z,15Z)-octadecatrienoate [cytosol]

2006. MNXR101107_e
   (9Z,12Z)-octadecadienoate [cytosol] <=> (9Z,12Z)-octadecadienoate [extracellular space]

2007. MNXR101075_e
   diphosphate [cytosol] + AMP [cytosol] + (9Z,12Z)-octadecadienoyl-CoA [cytosol] <=> CoA [cytosol] + ATP [cytosol] + (9Z,12Z)-octadecadienoate [extracellular space]

2008. MNXR105490_e
   H(+) [cytosol] + ADP [cytosol] + phosphate [cytosol] + (9Z,12Z)-octadecadienoate [extracellular space] <=> H2O [cytosol] + (9Z,12Z)-octadecadienoate [cytosol] + ATP [cytosol]

2009. MNXR129297_e
   H(+) [cytosol] + diphosphate [cytosol] + AMP [cytosol] + (9Z,12Z)-octadecadienoyl-CoA [cytosol] <=> CoA [cytosol] + ATP [cytosol] + H(+) [extracellular space] + (9Z,12Z)-octadecadienoate [extracellular space]

2010. MNXR99110_e
   (9Z)-octadecenoate [cytosol] <=> (9Z)-octadecenoate [extracellular space]

2011. MNXR99173_e
   H(+) [cytosol] + diphosphate [cytosol] + AMP [cytosol] + Octadecenoyl-CoA (n-C18:1CoA) [cytosol] <=> CoA [cytosol] + ATP [cytosol] + H(+) [extracellular space] + (9Z)-octadecenoate [extracellular space]

2012. MNXR102143_e
   H(+) [cytosol] + (9Z)-octadecenoate [cytosol] <=> H(+) [extracellular space] + (9Z)-octadecenoate [extracellular space]

2013. MNXR102145_e
   2 (9Z)-octadecenoate [cytosol] <=> 2 (9Z)-octadecenoate [extracellular space]

2014. MNXR102175_e
   diphosphate [cytosol] + AMP [cytosol] + Octadecenoyl-CoA (n-C18:1CoA) [cytosol] <=> CoA [cytosol] + ATP [cytosol] + (9Z)-octadecenoate [extracellular space]

2015. MNXR105488_e
   H(+) [cytosol] + ADP [cytosol] + phosphate [cytosol] + (9Z)-octadecenoate [extracellular space] <=> H2O [cytosol] + ATP [cytosol] + (9Z)-octadecenoate [cytosol]

2016. MNXR137375_e
   H(+) [cytosol] + (9Z)-octadecenoate [cytosol] <=> octadecanoyl-9-ene-acid [extracellular space]

2017. MNXR123407_e
   H(+) [cytosol] + diphosphate [cytosol] + AMP [cytosol] + (9Z)-octadecenoyl-CoA [cytosol] <=> CoA [cytosol] + ATP [cytosol] + H(+) [extracellular space] + (9Z)-octadecenoate [extracellular space]

2018. MNXR137050_e
   H(+) [cytosol] + D-glucosamine [extracellular space] <=> D-glucosamine [cytosol] + H(+) [extracellular space]

2019. MNXR137370_e
   H(+) [cytosol] + D-glucosamine [cytosol] <=> H(+) [extracellular space] + D-glucosamine [extracellular space]

2020. MNXR99076_e
   beta-D-fructose 6-phosphate [cytosol] <=> beta-D-fructose 6-phosphate [extracellular space]

Subsystem: Transport